Pathway: Metabolic pathways - Haemophilus influenzae R2846 (nontypeable) (part 5 of 5)
KEGG pathway hie01100
Organism: Haemophilus influenzae R2846 (nontypeable) (Prokaryotes > Bacteria > other Gammaproteobacteria > Haemophilus)
The steps and any description are KEGG's general ones. This genome's genes are matched to them by orthology.

Further reactions:
Nicotinate D-ribonucleotide <=> Nicotinate D-ribonucleoside. Nicotinate D-ribonucleotide + H2O <=> Nicotinate D-ribonucleoside + Orthophosphate (R03346, EC 3.1.3.5). Catalysed by 5'/3'-nucleotidase: surE; 5'-nucleotidase / UDP-sugar diphosphatase: nucA.
Nicotinate D-ribonucleoside <=> Nicotinate. Nicotinate D-ribonucleoside + Orthophosphate <=> Nicotinate + alpha-D-Ribose 1-phosphate + H+ (R02295, EC 2.4.2.1). Catalysed by purine-nucleoside phosphorylase: deoD.
NAD+ <=> NADP+. ATP + NAD+ <=> ADP + NADP+ (R00104, EC 2.7.1.23). Catalysed by NAD+ kinase: nadK (R2846_0575).
NAD+ <=> Nicotinamide. NAD+ + Histone N6-acetyl-L-lysine + H2O <=> Nicotinamide + Histone-L-lysine + O-Acetyl-ADP-ribose + H+ (R10633, EC 2.3.1.286). Catalysed by NAD-dependent protein deacetylase/lipoamidase: R2846_0968.
NAD+ <=> Nicotinamide. NAD+ + Protein N6-acetyl-L-lysine + H2O <=> Nicotinamide + Protein lysine + O-Acetyl-ADP-ribose + H+ (R10634, EC 2.3.1.286). Catalysed by NAD-dependent protein deacetylase/lipoamidase: R2846_0968.
NAD+ <=> NADP+. NADPH + NAD+ + H+ <=> NADP+ + NADH + H+ (R13176, EC 7.1.1.1). Catalysed by proton-translocating NAD(P)+ transhydrogenase subunit alpha: pntA (R2846_0841); proton-translocating NAD(P)+ transhydrogenase subunit beta: pntB (R2846_0842).
dGDP <=> dGTP. dGTP + Pyruvate <=> dGDP + Phosphoenolpyruvate (R01858, EC 2.7.1.40). Catalysed by pyruvate kinase: pykA.
dGDP <=> dGMP. ATP + dGMP <=> ADP + dGDP (R02090, EC 2.7.4.8). Catalysed by guanylate kinase: gmk.
dCDP <=> dCMP. ATP + dCMP <=> ADP + dCDP (R01665, EC 2.7.4.25). Catalysed by CMP/dCMP kinase: cmkA.
L-Alanine <=> D-Alanine (R00401, EC 5.1.1.1). Catalysed by alanine racemase: alr (R2846_1051).
Formate <=> CO2. Formate + NAD+ <=> H+ + CO2 + NADH (R00519, EC 1.17.1.9). Catalysed by formate dehydrogenase major subunit: fdnG (R2846_0641); formate dehydrogenase iron-sulfur subunit: fdnH (R2846_0640); formate dehydrogenase subunit gamma: fdnI (R2846_0639).
Indole <=> L-Tryptophan. L-Serine + Indole <=> L-Tryptophan + H2O (R00674, EC 4.2.1.20). Catalysed by tryptophan synthase alpha chain: trpA; tryptophan synthase beta chain: trpB.
Pyridoxal phosphate <=> Pyridoxamine phosphate. Pyridoxamine phosphate + H2O + Oxygen <=> Pyridoxal phosphate + Ammonia + Hydrogen peroxide (R00277, EC 1.4.3.5). Catalysed by pyridoxamine 5'-phosphate oxidase: pdxH.
Pyridoxamine phosphate <=> Pyridoxamine. ATP + Pyridoxamine <=> ADP + Pyridoxamine phosphate (R02493, EC 2.7.1.35). Catalysed by pyridoxine kinase: pdxY.
O-Phospho-L-serine <=> L-Cysteine. O-Phospho-L-serine + Hydrogen sulfide <=> L-Cysteine + Orthophosphate (R07274, EC 2.5.1.47). Catalysed by cysteine synthase: cysK.
Thiamine <=> 5-(2-Hydroxyethyl)-4-methylthiazole + 4-Amino-5-hydroxymethyl-2-methylpyrimidine. Thiamine + H2O <=> 4-Amino-5-hydroxymethyl-2-methylpyrimidine + 5-(2-Hydroxyethyl)-4-methylthiazole + H+ (R02133, EC 3.5.99.2). Catalysed by thiaminase (transcriptional activator TenA): R2846_0221.
4-Amino-5-aminomethyl-2-methylpyrimidine <=> 4-Amino-5-hydroxymethyl-2-methylpyrimidine. 4-Amino-5-aminomethyl-2-methylpyrimidine + H2O <=> 4-Amino-5-hydroxymethyl-2-methylpyrimidine + Ammonia (R09993, EC 3.5.99.2). Catalysed by thiaminase (transcriptional activator TenA): R2846_0221.
Thymidine <=> dTMP. ATP + Thymidine <=> ADP + dTMP (R01567, EC 2.7.1.21). Catalysed by thymidine kinase: tdk (R2846_0056).
dTTP <=> dTMP. dTTP + H2O <=> dTMP + Diphosphate (R11323, EC 3.6.1.9). Catalysed by nucleoside triphosphate diphosphatase: mazG.
Thymidine <=> dTMP. dTMP + H2O <=> Thymidine + Orthophosphate (R01569, EC 3.1.3.5). Catalysed by 5'/3'-nucleotidase: surE; 5'-nucleotidase / UDP-sugar diphosphatase: nucA.
7,8-Diaminononanoate <=> 8-Amino-7-(carboxyamino)nonanoate. 7,8-Diaminononanoate + CO2 <=> 8-Amino-7-(carboxyamino)nonanoate (R12933, EC 6.3.3.3). Catalysed by dethiobiotin synthetase: ynfK, bioD-2.
Biotin <=> Biotinyl-5'-AMP. ATP + Biotin <=> Diphosphate + Biotinyl-5'-AMP (R01074, EC 6.3.4.15). Catalysed by BirA family transcriptional regulator, biotin operon repressor / biotin---[acetyl-CoA-carboxylase] ligase: birA (R2846_0380).
Biotinyl-5'-AMP <=> Holo-[carboxylase]. Biotinyl-5'-AMP + Apo-[carboxylase] <=> AMP + Holo-[carboxylase] (R05145, EC 6.3.4.15). Catalysed by BirA family transcriptional regulator, biotin operon repressor / biotin---[acetyl-CoA-carboxylase] ligase: birA.
Urea <=> HCO3-. Urea + 2 H2O <=> HCO3- + 2 Ammonia (R13420, EC 3.5.1.5). Catalysed by urease subunit alpha: ureC (R2846_0046); urease subunit beta: ureB (R2846_0045); urease subunit gamma: ureA (R2846_0044).
HCO3- <=> CO2. HCO3- + H+ <=> CO2 + H2O (R10092, EC 4.2.1.1). Catalysed by carbonic anhydrase: can (R2846_0984).
Maltose <=> D-Glucose. Amylose + n D-Glucose <=> n Maltose (R05196, EC 2.4.1.25). Catalysed by 4-alpha-glucanotransferase: malQ.
Tetrahydrobiopterin <=> 7,8-Dihydrobiopterin. Tetrahydrobiopterin + NADP+ <=> 7,8-Dihydrobiopterin + NADPH + H+ (R11765, EC 1.5.1.3). Catalysed by dihydrofolate reductase: folA.
N-Acetylneuraminate <=> N-Acetyl-D-mannosamine. N-Acetylneuraminate <=> N-Acetyl-D-mannosamine + Pyruvate (R01811, EC 4.1.3.3). Catalysed by N-acetylneuraminate lyase: nanA (R2846_0495).
L-2,4-Diaminobutanoate <=> 1,3-Diaminopropane. L-2,4-Diaminobutanoate <=> 1,3-Diaminopropane + CO2 (R07650, EC 4.1.1.86). Catalysed by L-2,4-diaminobutyrate decarboxylase: ddc (R2846_1363).
S-(Hydroxymethyl)glutathione <=> S-Formylglutathione. S-(Hydroxymethyl)glutathione + NAD+ <=> S-Formylglutathione + NADH + H+ (R06983, EC 1.1.1.284). Catalysed by S-(hydroxymethyl)glutathione dehydrogenase / alcohol dehydrogenase: frmA.
S-Formylglutathione <=> Formate. S-Formylglutathione + H2O <=> Formate + Glutathione (R00527, EC 3.1.2.12). Catalysed by S-formylglutathione hydrolase: frmB (R2846_0455).
Trimethylamine <=> Trimethylamine N-oxide. Trimethylamine + 2 Ferricytochrome c + H2O <=> Trimethylamine N-oxide + 2 Ferrocytochrome c + 2 H+ (R02560, EC 1.7.2.3). Catalysed by trimethylamine-N-oxide reductase (cytochrome c): torZ (R2846_1693).
Molybdoenzyme molybdenum cofactor <=> Guanylyl molybdenum cofactor. Molybdoenzyme molybdenum cofactor + GTP <=> Guanylyl molybdenum cofactor + Diphosphate (R11581, EC 2.7.7.77). Catalysed by molybdenum cofactor guanylyltransferase: mobA (R2846_1484).
Propanoate <=> Propanoyl phosphate. ATP + Propanoate <=> ADP + Propanoyl phosphate (R01353, EC 2.7.2.1). Catalysed by acetate kinase: ackA.
D-Tagatose 6-phosphate <=> D-Tagatose 1,6-bisphosphate. D-Tagatose 6-phosphate + ATP <=> D-Tagatose 1,6-bisphosphate + ADP (R03236, EC 2.7.1.11). Catalysed by 6-phosphofructokinase 1: pfkA.
D-Tagatose 6-phosphate <=> D-Tagatose 1,6-bisphosphate. CTP + D-Tagatose 6-phosphate <=> CDP + D-Tagatose 1,6-bisphosphate (R03237, EC 2.7.1.11). Catalysed by 6-phosphofructokinase 1: pfkA.
D-Tagatose 6-phosphate <=> D-Tagatose 1,6-bisphosphate. UTP + D-Tagatose 6-phosphate <=> UDP + D-Tagatose 1,6-bisphosphate (R03238, EC 2.7.1.11). Catalysed by 6-phosphofructokinase 1: pfkA.
D-Tagatose 6-phosphate <=> D-Tagatose 1,6-bisphosphate. ITP + D-Tagatose 6-phosphate <=> IDP + D-Tagatose 1,6-bisphosphate (R03239, EC 2.7.1.11). Catalysed by 6-phosphofructokinase 1: pfkA.
myo-Inositol 4-phosphate <=> myo-Inositol. myo-Inositol 4-phosphate + H2O <=> myo-Inositol + Orthophosphate (R01186, EC 3.1.3.25). Catalysed by myo-inositol-1(or 4)-monophosphatase: suhB.
3,4-Dihydroxymandelaldehyde <=> 3,4-Dihydroxyphenylethyleneglycol. 3,4-Dihydroxyphenylethyleneglycol + NAD+ <=> 3,4-Dihydroxymandelaldehyde + NADH + H+ (R04880, EC 1.1.1.1). Catalysed by S-(hydroxymethyl)glutathione dehydrogenase / alcohol dehydrogenase: frmA.
3'-Phosphoadenylyl sulfate <=> Adenylyl sulfate. 3'-Phosphoadenylyl sulfate + H2O <=> Adenylyl sulfate + Orthophosphate (R00508, EC 3.1.3.7). Catalysed by 3'(2'), 5'-bisphosphate nucleotidase: cysQ (R2846_0025).
sn-Glycerol 3-phosphate <=> Glycerone phosphate. sn-Glycerol 3-phosphate + NAD+ <=> Glycerone phosphate + NADH + H+ (R00842, EC 1.1.1.94). Catalysed by glycerol-3-phosphate dehydrogenase (NAD(P)+): gpsA (R2846_0391).
sn-Glycerol 3-phosphate <=> Glycerone phosphate. sn-Glycerol 3-phosphate + NADP+ <=> Glycerone phosphate + NADPH + H+ (R00844, EC 1.1.1.94). Catalysed by glycerol-3-phosphate dehydrogenase (NAD(P)+): gpsA.
sn-Glycerol 3-phosphate <=> Glycerol. ATP + Glycerol <=> ADP + sn-Glycerol 3-phosphate (R00847, EC 2.7.1.30). Catalysed by glycerol kinase: glpK (R2846_1646).
sn-Glycerol 3-phosphate <=> Glycerone phosphate. sn-Glycerol 3-phosphate + FAD <=> Glycerone phosphate + FADH2 (R00848, EC 1.1.5.3). Catalysed by glycerol-3-phosphate dehydrogenase: glpA (R2846_1652); glycerol-3-phosphate dehydrogenase subunit B: glpB (R2846_1653); glycerol-3-phosphate dehydrogenase subunit C: glpC (R2846_1654).
sn-Glycerol 3-phosphate <=> 1-Acyl-sn-glycerol 3-phosphate. Acyl phosphate + sn-Glycerol 3-phosphate <=> 1-Acyl-sn-glycerol 3-phosphate + Orthophosphate (R12241, EC 2.3.1.275). Catalysed by acyl phosphate:glycerol-3-phosphate acyltransferase: plsY (R2846_0319).
1,2-Diacyl-sn-glycerol <=> Phosphatidate. ATP + 1,2-Diacyl-sn-glycerol <=> ADP + Phosphatidate (R02240, EC 2.7.1.107). Catalysed by diacylglycerol kinase (ATP): dgkA (R2846_0242).
N-Acetyl-D-glucosamine 6-phosphate <=> D-Glucosamine 6-phosphate. N-Acetyl-D-glucosamine 6-phosphate + H2O <=> D-Glucosamine 6-phosphate + Acetate (R02059, EC 3.5.1.25). Catalysed by N-acetylglucosamine-6-phosphate deacetylase: nagA (R2846_0497).
N-Acetyl-D-glucosamine 6-phosphate <=> N-Acetyl-D-mannosamine 6-phosphate (R02087, EC 5.1.3.9). Catalysed by N-acylglucosamine-6-phosphate 2-epimerase: nanE (R2846_0492).
CDP-diacylglycerol <=> Phosphatidylglycerophosphate. CDP-diacylglycerol + sn-Glycerol 3-phosphate <=> CMP + Phosphatidylglycerophosphate (R01801, EC 2.7.8.5). Catalysed by CDP-diacylglycerol---glycerol-3-phosphate 3-phosphatidyltransferase: pgsA (R2846_0513).
Phosphatidylglycerophosphate <=> Phosphatidylglycerol. Phosphatidylglycerophosphate + H2O <=> Phosphatidylglycerol + Orthophosphate (R02029, EC 3.1.3.27). Catalysed by phosphatidylglycerophosphatase A: pgpA (R2846_0979); phosphatidylglycerophosphatase B: pgpB (R2846_0428).
D-Glucose 6-phosphate <=> D-Fructose 6-phosphate (R00771, EC 5.3.1.9). Catalysed by glucose-6-phosphate isomerase: pgi.
Cys-Gly <=> Glycine + L-Cysteine. Cys-Gly + H2O <=> L-Cysteine + Glycine (R00899, EC 3.4.11.1, 3.4.11.2, 3.4.11.23, 3.4.13.-). Catalysed by leucyl aminopeptidase: pepA (R2846_0686); aminopeptidase N: pepN (R2846_1090); dipeptidase D: pepD (R2846_1644); PepB aminopeptidase: pepB (R2846_1442).
Glutathione <=> R-S-Glutathione. RX + Glutathione <=> Halide + R-S-Glutathione (R03522, EC 2.5.1.18). Catalysed by glutathione S-transferase: bphH (R2846_0531).
R-S-Cysteinylglycine <=> S-Substituted L-cysteine. R-S-Cysteinylglycine + H2O <=> S-Substituted L-cysteine + Glycine (R04951, EC 3.4.11.1, 3.4.11.2, 3.4.11.23, 3.4.13.-). Catalysed by leucyl aminopeptidase: pepA; aminopeptidase N: pepN; dipeptidase D: pepD; PepB aminopeptidase: pepB.
Glutathione disulfide <=> Glutathione. 2 Glutathione + NADP+ <=> Glutathione disulfide + NADPH + H+ (R00115, EC 1.8.1.7). Catalysed by glutathione reductase (NADPH): gor (R2846_0476).
Glutathione disulfide <=> Glutathione. 2 Glutathione + ROOH <=> Glutathione disulfide + H2O + ROH (R12578, EC 1.11.1.27). Catalysed by glutathione-dependent peroxiredoxin: pgdX (R2846_0012).
L-Fucose <=> L-Fuculose (R03163, EC 5.3.1.25, 5.3.1.3). Catalysed by L-fucose/D-arabinose isomerase: fucI (R2846_0402).
L-Fuculose <=> L-Fuculose 1-phosphate. ATP + L-Fuculose <=> ADP + L-Fuculose 1-phosphate (R03241, EC 2.7.1.51). Catalysed by L-fuculokinase: fucK (R2846_0401).
L-Fuculose 1-phosphate <=> Glycerone phosphate. L-Fuculose 1-phosphate <=> Glycerone phosphate + (S)-Lactaldehyde (R02262, EC 4.1.2.17). Catalysed by L-fuculose-phosphate aldolase: fucA.
4-Hydroxy-2-oxoglutarate <=> Glyoxylate. 4-Hydroxy-2-oxoglutarate <=> Pyruvate + Glyoxylate (R00470, EC 4.1.3.42). Catalysed by 2-dehydro-3-deoxyphosphogluconate aldolase / (4S)-4-hydroxy-2-oxoglutarate aldolase: kdgA.
L-Asparagine <=> L-Aspartate. ATP + L-Aspartate + Ammonia <=> AMP + Diphosphate + L-Asparagine (R00483, EC 6.3.1.1). Catalysed by aspartate--ammonia ligase: asnA (R2846_0020).
L-Asparagine <=> L-Aspartate. L-Asparagine + H2O <=> L-Aspartate + Ammonia (R00485, EC 3.5.1.1). Catalysed by L-asparaginase: ansB (R2846_1581).
ITP <=> IMP. ITP + H2O <=> IMP + Diphosphate (R00720, EC 3.6.1.66). Catalysed by XTP/dITP diphosphohydrolase: rdgB; nucleoside triphosphate diphosphatase: mazG.
ITP <=> IDP. ATP + IDP <=> ADP + ITP (R00722, EC 2.7.4.6). Catalysed by nucleoside-diphosphate kinase: ndk.
Ethanol <=> Acetaldehyde. Ethanol + NAD+ <=> Acetaldehyde + NADH + H+ (R00754, EC 1.1.1.1). Catalysed by S-(hydroxymethyl)glutathione dehydrogenase / alcohol dehydrogenase: frmA.
D-Ribose <=> D-Ribose 5-phosphate. ATP + D-Ribose <=> ADP + D-Ribose 5-phosphate (R01051, EC 2.7.1.15). Catalysed by ribokinase: rbsK (R2846_0078).
ADP-ribose <=> D-Ribose 5-phosphate. ADP-ribose + H2O <=> AMP + D-Ribose 5-phosphate (R01054, EC 3.6.1.13, 3.6.1.-). Catalysed by ADP-ribose diphosphatase: nudF (R2846_0180).
Acyl-[acyl-carrier protein] <=> trans-2,3-Dehydroacyl-[acyl-carrier protein]. Acyl-[acyl-carrier protein] + NADP+ <=> trans-2,3-Dehydroacyl-[acyl-carrier protein] + NADPH + H+ (R01404, EC 1.3.1.10). Catalysed by enoyl-[acyl-carrier protein] reductase I: fabI.
D-Xylose <=> D-Xylulose (R01432, EC 5.3.1.5). Catalysed by xylose isomerase: xylA.
Deoxycytidine <=> dCMP. dCMP + H2O <=> Deoxycytidine + Orthophosphate (R01664, EC 3.1.3.5). Catalysed by 5'/3'-nucleotidase: surE; 5'-nucleotidase / UDP-sugar diphosphatase: nucA.
Pyridoxal <=> Pyridoxamine. Pyridoxamine + H2O + Oxygen <=> Pyridoxal + Ammonia + Hydrogen peroxide (R01710, EC 1.4.3.5). Catalysed by pyridoxamine 5'-phosphate oxidase: pdxH.
Pyridoxal <=> Pyridoxine. Pyridoxine + Oxygen <=> Pyridoxal + Hydrogen peroxide (R01711, EC 1.4.3.5). Catalysed by pyridoxamine 5'-phosphate oxidase: pdxH.
(R)-S-Lactoylglutathione <=> (R)-Lactate. (R)-S-Lactoylglutathione + H2O <=> Glutathione + (R)-Lactate (R01736, EC 3.1.2.6). Catalysed by hydroxyacylglutathione hydrolase: ycbL (R2846_0730), gloB (R2846_0794).
O-Acetyl-L-homoserine <=> L-Homoserine. Acetyl-CoA + L-Homoserine <=> CoA + O-Acetyl-L-homoserine (R01776, EC 2.3.1.31). Catalysed by homoserine O-acetyltransferase/O-succinyltransferase: met2.
O-Acetyl-L-homoserine <=> L-Homocysteine. O-Acetyl-L-homoserine + Thiosulfate + Thioredoxin + H+ <=> L-Homocysteine + Sulfite + Thioredoxin disulfide + Acetate (R02026). Catalysed by cystathionine gamma-synthase: metB.
Nicotinamide-beta-riboside <=> Nicotinamide. Nicotinamide-beta-riboside + Orthophosphate <=> Nicotinamide + alpha-D-Ribose 1-phosphate (R02294, EC 2.4.2.1). Catalysed by purine-nucleoside phosphorylase: deoD.
Nicotinamide-beta-riboside <=> Nicotinamide D-ribonucleotide. Nicotinamide D-ribonucleotide + H2O <=> Nicotinamide-beta-riboside + Orthophosphate (R02323, EC 3.1.3.5). Catalysed by 5'/3'-nucleotidase: surE; 5'-nucleotidase / UDP-sugar diphosphatase: nucA.
Nicotinamide D-ribonucleotide <=> NAD+. NAD+ + H2O <=> AMP + Nicotinamide D-ribonucleotide (R00103, EC 3.6.1.22, 3.6.1.9). Catalysed by NAD+ diphosphatase: nudC; nucleoside triphosphate diphosphatase: mazG.
Nicotinamide D-ribonucleotide <=> NAD+. ATP + Nicotinamide D-ribonucleotide <=> Diphosphate + NAD+ (R00137, EC 2.7.7.1). Catalysed by HTH-type transcriptional regulator, transcriptional repressor of NAD biosynthesis genes: nadR.
Nicotinamide-beta-riboside <=> Nicotinamide D-ribonucleotide. ATP + Nicotinamide-beta-riboside <=> ADP + Nicotinamide D-ribonucleotide (R02324, EC 2.7.1.22). Catalysed by HTH-type transcriptional regulator, transcriptional repressor of NAD biosynthesis genes: nadR.
Deoxycytidine <=> Deoxyuridine. Deoxycytidine + H2O <=> Deoxyuridine + Ammonia (R02485, EC 3.5.4.5). Catalysed by cytidine deaminase: cdd.
Deoxyuridine <=> dUMP. ATP + Deoxyuridine <=> ADP + dUMP (R02099, EC 2.7.1.21). Catalysed by thymidine kinase: tdk.
Deoxyuridine <=> dUMP. dUMP + H2O <=> Deoxyuridine + Orthophosphate (R02102, EC 3.1.3.5). Catalysed by 5'/3'-nucleotidase: surE; 5'-nucleotidase / UDP-sugar diphosphatase: nucA.
Deoxyuridine <=> Uracil. Deoxyuridine + Orthophosphate <=> Uracil + 2-Deoxy-D-ribose 1-phosphate (R02484, EC 2.4.2.3, 2.4.2.1). Catalysed by uridine phosphorylase: udp; purine-nucleoside phosphorylase: deoD.
(R)-S-Lactoylglutathione <=> Methylglyoxal. (R)-S-Lactoylglutathione <=> Glutathione + Methylglyoxal (R02530, EC 4.4.1.5). Catalysed by lactoylglutathione lyase: gloA (R2846_0258).
beta-D-Fructose 6-phosphate <=> alpha-D-Glucose 6-phosphate. alpha-D-Glucose 6-phosphate <=> beta-D-Fructose 6-phosphate (R02740, EC 5.3.1.9). Catalysed by glucose-6-phosphate isomerase: pgi.
2-Deoxy-D-ribose 5-phosphate <=> D-Glyceraldehyde 3-phosphate. 2-Deoxy-D-ribose 5-phosphate <=> D-Glyceraldehyde 3-phosphate + Acetaldehyde (R01066, EC 4.1.2.4). Catalysed by deoxyribose-phosphate aldolase: deoC (R2846_1225).
2-Deoxy-D-ribose 5-phosphate <=> Deoxyribose. 2-Deoxy-D-ribose 5-phosphate + ADP <=> Deoxyribose + ATP (R02750, EC 2.7.1.15). Catalysed by ribokinase: rbsK.
3-Oxoacyl-[acyl-carrier protein] <=> (3R)-3-Hydroxyacyl-[acyl-carrier protein]. (3R)-3-Hydroxyacyl-[acyl-carrier protein] + NADP+ <=> 3-Oxoacyl-[acyl-carrier protein] + NADPH + H+ (R02767, EC 1.1.1.100). Catalysed by 3-oxoacyl-[acyl-carrier protein] reductase: fabG.
(3R)-3-Hydroxyacyl-[acyl-carrier protein] <=> trans-2,3-Dehydroacyl-[acyl-carrier protein]. (3R)-3-Hydroxyacyl-[acyl-carrier protein] <=> trans-2,3-Dehydroacyl-[acyl-carrier protein] + H2O (R10208, EC 4.2.1.59). Catalysed by 3-hydroxyacyl-[acyl-carrier protein] dehydratase / trans-2-decenoyl-[acyl-carrier protein] isomerase: fabA; 3-hydroxyacyl-[acyl-carrier-protein] dehydratase: fabZ.
UDP-N-acetylmuramoyl-L-alanine <=> UDP-N-acetylmuramoyl-L-alanyl-D-glutamate. ATP + UDP-N-acetylmuramoyl-L-alanine + D-Glutamate <=> ADP + Orthophosphate + UDP-N-acetylmuramoyl-L-alanyl-D-glutamate (R02783, EC 6.3.2.9). Catalysed by UDP-N-acetylmuramoylalanine--D-glutamate ligase: murD (R2846_1206).
UDP-N-acetylmuramoyl-L-alanyl-gamma-D-glutamyl-L-lysine <=> UDPMurNAc(oyl-L-Ala-D-gamma-Glu-L-Lys-D-Ala-D-Ala). ATP + UDP-N-acetylmuramoyl-L-alanyl-gamma-D-glutamyl-L-lysine + D-Alanyl-D-alanine <=> ADP + Orthophosphate + UDPMurNAc(oyl-L-Ala-D-gamma-Glu-L-Lys-D-Ala-D-Ala) (R04573, EC 6.3.2.10). Catalysed by UDP-N-acetylmuramoyl-tripeptide--D-alanyl-D-alanine ligase: murF.
UDPMurNAc(oyl-L-Ala-D-gamma-Glu-L-Lys-D-Ala-D-Ala) <=> MurAc(oyl-L-Ala-D-gamma-Glu-L-Lys-D-Ala-D-Ala)-diphospho-undecaprenol. UDPMurNAc(oyl-L-Ala-D-gamma-Glu-L-Lys-D-Ala-D-Ala) + di-trans,poly-cis-Undecaprenyl phosphate <=> UMP + MurAc(oyl-L-Ala-D-gamma-Glu-L-Lys-D-Ala-D-Ala)-diphospho-undecaprenol (R05629, EC 2.7.8.13). Catalysed by phospho-N-acetylmuramoyl-pentapeptide-transferase: mraY.
MurAc(oyl-L-Ala-D-gamma-Glu-L-Lys-D-Ala-D-Ala)-diphospho-undecaprenol <=> Undecaprenyl-diphospho-N-acetylmuramoyl-(N-acetylglucosamine)-L-alanyl-gamma-D-glutamyl-L-lysyl-D-alanyl-D-alanine. MurAc(oyl-L-Ala-D-gamma-Glu-L-Lys-D-Ala-D-Ala)-diphospho-undecaprenol + UDP-N-acetyl-alpha-D-glucosamine <=> Undecaprenyl-diphospho-N-acetylmuramoyl-(N-acetylglucosamine)-L-alanyl-gamma-D-glutamyl-L-lysyl-D-alanyl-D-alanine + UDP (R05662, EC 2.4.1.227). Catalysed by UDP-N-acetylglucosamine--N-acetylmuramyl-(pentapeptide) pyrophosphoryl-undecaprenol N-acetylglucosamine transferase: murG.
XTP <=> Xanthosine 5'-phosphate. XTP + H2O <=> Xanthosine 5'-phosphate + Diphosphate (R02720, EC 3.6.1.66). Catalysed by XTP/dITP diphosphohydrolase: rdgB.
Pantetheine <=> Pantetheine 4'-phosphate. ATP + Pantetheine <=> ADP + Pantetheine 4'-phosphate (R02971, EC 2.7.1.33). Catalysed by type I pantothenate kinase: coaA.
UDP-N-acetylmuramoyl-L-alanine <=> UDP-N-acetylmuramate. ATP + UDP-N-acetylmuramate + L-Alanine <=> ADP + Orthophosphate + UDP-N-acetylmuramoyl-L-alanine (R03193, EC 6.3.2.8). Catalysed by UDP-N-acetylmuramate--alanine ligase: murC (R2846_1203).
O-Acetyl-L-homoserine <=> L-Cystathionine. O-Acetyl-L-homoserine + L-Cysteine <=> L-Cystathionine + Acetate (R03217, EC 2.5.1.48). Catalysed by cystathionine gamma-synthase: metB.
2',3'-Cyclic AMP <=> 3'-AMP. 2',3'-Cyclic AMP + H2O <=> 3'-AMP (R03537, EC 3.1.4.16). Catalysed by 2',3'-cyclic-nucleotide 2'-phosphodiesterase / 3'-nucleotidase: cpdB (R2846_1744).
3'-AMP <=> Adenosine. 3'-AMP + H2O <=> Adenosine + Orthophosphate (R01562, EC 3.1.3.6). Catalysed by 2',3'-cyclic-nucleotide 2'-phosphodiesterase / 3'-nucleotidase: cpdB; 5'/3'-nucleotidase: surE.
2',3'-Cyclic UMP <=> 3'-UMP. 2',3'-Cyclic UMP + H2O <=> 3'-UMP (R03538, EC 3.1.4.16). Catalysed by 2',3'-cyclic-nucleotide 2'-phosphodiesterase / 3'-nucleotidase: cpdB.
3'-UMP <=> Uridine. 3'-UMP + H2O <=> Uridine + Orthophosphate (R01877, EC 3.1.3.6). Catalysed by 2',3'-cyclic-nucleotide 2'-phosphodiesterase / 3'-nucleotidase: cpdB; 5'/3'-nucleotidase: surE.
Carbamate <=> Carbamoyl phosphate. ATP + Carbamate <=> ADP + Carbamoyl phosphate (R01395, EC 2.7.2.2). Catalysed by carbamate kinase: arcC.
Hydrogen selenide <=> Selenophosphoric acid. ATP + Hydrogen selenide + H2O <=> AMP + Selenophosphoric acid + Orthophosphate (R03595, EC 2.7.9.3). Catalysed by selenide, water dikinase: selD (R2846_0438).
Selenophosphoric acid <=> L-Selenocysteinyl-tRNA(Sec). L-Seryl-tRNA(Sec) + Selenophosphoric acid <=> L-Selenocysteinyl-tRNA(Sec) + Orthophosphate (R08219, EC 2.9.1.1). Catalysed by L-seryl-tRNA(Ser) seleniumtransferase: selA (R2846_1622).
Glutaminyl-tRNA <=> L-Glutamine. ATP + L-Glutamine + tRNA(Gln) <=> AMP + Diphosphate + Glutaminyl-tRNA (R03652, EC 6.1.1.18). Catalysed by glutaminyl-tRNA synthetase: glnS (R2846_0833).
Phylloquinone <=> Phylloquinol. Phylloquinone + NADH + H+ <=> Phylloquinol + NAD+ (R03816, EC 1.6.5.2). Catalysed by NAD(P)H dehydrogenase (quinone): R2846_1019.
2',3'-Cyclic CMP <=> 3'-CMP. 2',3'-Cyclic CMP + H2O <=> 3'-CMP (R03929, EC 3.1.4.16). Catalysed by 2',3'-cyclic-nucleotide 2'-phosphodiesterase / 3'-nucleotidase: cpdB.
3'-CMP <=> Cytidine. 3'-CMP + H2O <=> Cytidine + Orthophosphate (R02370, EC 3.1.3.6). Catalysed by 2',3'-cyclic-nucleotide 2'-phosphodiesterase / 3'-nucleotidase: cpdB; 5'/3'-nucleotidase: surE.
L-Selenocysteine <=> L-Selenocystathionine. O-Phosphorylhomoserine + L-Selenocysteine <=> L-Selenocystathionine + Orthophosphate (R04944, EC 2.5.1.48). Catalysed by cystathionine gamma-synthase: metB.
L-Selenocystathionine <=> Selenohomocysteine. L-Selenocystathionine + H2O <=> Selenohomocysteine + Ammonia + Pyruvate (R04941, EC 4.4.1.13). Catalysed by cysteine-S-conjugate beta-lyase: metC; cysteine-S-conjugate beta-lyase: patB.
Selenohomocysteine <=> L-Selenomethionine. Selenohomocysteine + 5-Methyltetrahydropteroyltri-L-glutamate <=> L-Selenomethionine + Tetrahydropteroyltri-L-glutamate (R09365, EC 2.1.1.14). Catalysed by 5-methyltetrahydropteroyltriglutamate--homocysteine methyltransferase: metE.
L-Selenomethionine <=> Selenomethionyl-tRNA(Met). ATP + L-Selenomethionine + tRNA(Met) <=> AMP + Diphosphate + Selenomethionyl-tRNA(Met) (R04773, EC 6.1.1.10). Catalysed by methionyl-tRNA synthetase: metG (R2846_0796).
L-Selenocysteine <=> L-Selenocystathionine. O-Succinyl-L-homoserine + L-Selenocysteine <=> L-Selenocystathionine + Succinate (R04946, EC 2.5.1.48). Catalysed by cystathionine gamma-synthase: metB.
2',3'-Cyclic GMP <=> Guanosine 3'-phosphate. 2',3'-Cyclic GMP + H2O <=> Guanosine 3'-phosphate (R05135, EC 3.1.4.16). Catalysed by 2',3'-cyclic-nucleotide 2'-phosphodiesterase / 3'-nucleotidase: cpdB.
Guanosine 3'-phosphate <=> Guanosine. Guanosine 3'-phosphate + H2O <=> Guanosine + Orthophosphate (R02148, EC 3.1.3.6). Catalysed by 2',3'-cyclic-nucleotide 2'-phosphodiesterase / 3'-nucleotidase: cpdB; 5'/3'-nucleotidase: surE.
trans-3-Chloroallyl aldehyde <=> trans-3-Chloro-2-propene-1-ol. trans-3-Chloro-2-propene-1-ol + NAD+ <=> trans-3-Chloroallyl aldehyde + NADH + H+ (R05233, EC 1.1.1.1). Catalysed by S-(hydroxymethyl)glutathione dehydrogenase / alcohol dehydrogenase: frmA.
cis-3-Chloroallyl aldehyde <=> cis-3-Chloro-2-propene-1-ol. cis-3-Chloro-2-propene-1-ol + NAD+ <=> cis-3-Chloroallyl aldehyde + NADH + H+ (R05234, EC 1.1.1.1). Catalysed by S-(hydroxymethyl)glutathione dehydrogenase / alcohol dehydrogenase: frmA.
L-Allothreonine <=> L-2-Amino-3-oxobutanoic acid. L-Allothreonine + NADP+ <=> L-2-Amino-3-oxobutanoic acid + NADPH + H+ (R10851, EC 1.1.1.381). Catalysed by 3-hydroxy acid dehydrogenase / malonic semialdehyde reductase: ydfG.
(S)-2-Aminobutanoate <=> 2-Oxobutanoate. (S)-2-Aminobutanoate + 2-Oxoglutarate <=> 2-Oxobutanoate + L-Glutamate (R10991, EC 2.6.1.42). Catalysed by branched-chain amino acid aminotransferase: ilvE.
H. pylori KDO2-lipid IVA <=> Stearoyl-KDO2-lipid IVA. Octadecanoyl-[acyl-carrier protein] + H. pylori KDO2-lipid IVA <=> Stearoyl-KDO2-lipid IVA + Acyl-carrier protein (R12193, EC 2.3.1.-). Catalysed by Kdo2-lipid IVA lauroyltransferase/acyltransferase: htrB.
Acyl-[acyl-carrier protein] + Malonyl-[acyl-carrier protein] <=> 3-Oxoacyl-[acyl-carrier protein] + CO2 + Acyl-carrier protein (R02768, EC 2.3.1.41). Catalysed by 3-oxoacyl-[acyl-carrier-protein] synthase I: fabB.

Other genes on the map:
atpB (R2846_0095): Membrane-bound ATP synthase, F0 sector, subunit A [K02108]
atpF (R2846_0097): Membrane-bound ATP synthase, F0 sector, subunit B [K02109]
atpE (R2846_0096): Membrane-bound ATP synthase, F0 sector, subunit C [K02110]
atpA (R2846_0099): Membrane-bound ATP synthase, F1 sector, alpha-subunit [K02111; EC 7.1.2.2, 7.2.2.1]
atpD (R2846_0101): Membrane-bound ATP synthase, F1 sector, beta-subunit [K02112; EC 7.1.2.2, 7.2.2.1]
atpH (R2846_0098): Membrane-bound ATP synthase, F1 sector, delta-subunit [K02113]
atpC (R2846_0102): Membrane-bound ATP synthase, F1 sector, epsilon-subunit [K02114]
atpG (R2846_0100): Membrane-bound ATP synthase, F1 sector, gamma-subunit [K02115]
fucU (R2846_0400): L-fucose mutarotase [K02431; EC 5.1.3.29]
nagB (R2846_0496): Glucosamine-6-phosphate isomerase/deaminase [K02564; EC 3.5.99.6]
rfaF (R2846_1233): ADP-heptose-LOS heptosyltransferase II [K02843; EC 2.4.99.24]
rfaL (R2846_1443): Putative lipooligosaccharide biosynthesis protein [K02847; EC 2.4.99.26]
ftsI (R2846_1210): Peptidoglycan synthetase FtsI [K03587; EC 3.4.16.4]
mtgA (R2846_1496): biosynthetic peptidoglycan transglycosylase [K03814; EC 2.4.99.28]
ndh (R2846_1579): NADH dehydrogenase [K03885; EC 1.6.5.9]
ponB (R2846_0669): Penicillin-binding protein 1B [K05365; EC 2.4.99.28, 3.4.16.4]
ponA (R2846_0140): Penicillin-binding protein 1A (PBP 1a) [K05366; EC 2.4.99.28, 3.4.16.4]
mrdA (R2846_0615): Penicillin-binding protein 2 [K05515; EC 3.4.16.4]
dacA (R2846_0618): D-alanyl-D-alanine carboxypeptidase, penicillin-binding protein 5 [K07258; EC 3.4.16.4]
dacB (R2846_0946): D-alanyl-D-alanine carboxypeptidase/D-alanyl-D-alanine-endopeptidase [K07259; EC 3.4.16.4, 3.4.21.-]
torY (R2846_1692): Trimethylamine N-oxide reductase system III, cytochrome c-type subunit [K07821]

Modules complete in this genome:
Valine/isoleucine biosynthesis, pyruvate => valine / 2-oxobutanoate => isoleucine (M00019)
Serine biosynthesis, glycerate-3P => serine (M00020)
Cysteine biosynthesis, serine => cysteine (M00021)
Shikimate pathway, phosphoenolpyruvate + erythrose-4P => chorismate (M00022)
Tryptophan biosynthesis, chorismate => tryptophan (M00023)
Tetrahydrofolate biosynthesis, GTP => THF (M00126)
Fumarate reductase, prokaryotes (M00150)
Histidine biosynthesis, PRPP => histidine (M00026)
De novo purine biosynthesis, PRPP + glutamine => IMP (M00048)
Adenine ribonucleotide biosynthesis, IMP => ADP,ATP (M00049)
Guanine ribonucleotide biosynthesis, IMP => GDP,GTP (M00050)
Pyrimidine ribonucleotide biosynthesis, UMP => UDP/UTP,CDP/CTP (M00052)
Deoxyribonucleotide biosynthesis, ADP/GDP/CDP/UDP => dATP/dGTP/dCTP/dUTP (M00053)
beta-Oxidation, acyl-CoA synthesis (M00086)
KDO2-lipid A biosynthesis, Raetz pathway, LpxL-LpxM type (M00060)
CMP-KDO biosynthesis, ribulose-5P => CMP-KDO (M00063)
ADP-LDmanHep biosynthesis, sedoheptulose-7P => ADP-LDmanHep (M00064)
Glycolysis, core module involving three-carbon compounds (M00002)
Gluconeogenesis, oxaloacetate => fructose-6P (M00003)
Pentose phosphate pathway (Pentose phosphate cycle) (M00004)
PRPP biosynthesis, ribose-5P => PRPP (M00005)
Pentose phosphate pathway, oxidative phase, glucose-6P => ribulose-5P (M00006)
Pentose phosphate pathway, non-oxidative phase, fructose-6P => ribose-5P (M00007)
Proline biosynthesis, glutamate => proline (M00015)
Methionine biosynthesis, aspartate => homoserine => methionine (M00017)
Threonine biosynthesis, aspartate => homoserine => threonine (M00018)
Coenzyme A biosynthesis, pantothenate => CoA (M00120)
Biotin biosynthesis, pimeloyl-ACP/CoA => biotin (M00123)
Galactose degradation, Leloir pathway, galactose => alpha-D-glucose-1P (M00632)
UDP-Gal biosynthesis, Gal => UDP-Gal (M00554)
Isoleucine biosynthesis, threonine => 2-oxobutanoate => isoleucine (M00570)
Pimeloyl-ACP biosynthesis, BioC-BioH pathway, malonyl-ACP => pimeloyl-ACP (M00572)
F-type ATPase, prokaryotes and chloroplasts (M00157)
Phosphate acetyltransferase-acetate kinase pathway, acetyl-CoA => acetate (M00579)
Leucine biosynthesis, 2-oxoisovalerate => 2-oxoisocaproate (M00432)
Fatty acid biosynthesis, initiation (M00082)
Fatty acid biosynthesis, elongation (M00083)
CAM (Crassulacean acid metabolism), dark (M00168)
Pyruvate oxidation, pyruvate => acetyl-CoA (M00307)
Phosphatidylethanolamine (PE) biosynthesis, PA => PS => PE (M00093)
Arginine biosynthesis, ornithine => arginine (M00844)
Glycogen biosynthesis, glucose-1P => glycogen/starch (M00854)
Lipoic acid biosynthesis, plants and bacteria, octanoyl-ACP => dihydrolipoyl-E2/H (M00881)
Molybdenum cofactor biosynthesis, GTP => molybdenum cofactor (M00880)
Pyrimidine deoxyribonucleotide biosynthesis, UDP => dTTP (M00938)
UDP-GlcNAc biosynthesis, prokaryotes, Fru-6P => UDP-GlcNAc (M00909)
Pyridoxal phosphate biosynthesis, R5P + glyceraldehyde-3P + glutamine => pyridoxal-P (M00916)
Thiamine salvage pathway, HMP/HET => TMP (M00899)
UDP-MurNAc biosynthesis, Fru-6P => UDP-MurNAc (M00995)
PreQ1 biosynthesis, GTP => 7-Aminomethyl-7-deazaguanine (M00988)

Related pathways:
Glycolysis / Gluconeogenesis; Citrate cycle (TCA cycle); Pentose phosphate pathway; Pentose and glucuronate interconversions; Fructose and mannose metabolism; Galactose metabolism; Fatty acid biosynthesis; Fatty acid degradation; Ubiquinone and other terpenoid-quinone biosynthesis; Oxidative phosphorylation; Arginine biosynthesis; Purine metabolism; Pyrimidine metabolism; Alanine, aspartate and glutamate metabolism; Glycine, serine and threonine metabolism; Monobactam biosynthesis; Cysteine and methionine metabolism; Valine, leucine and isoleucine degradation; Valine, leucine and isoleucine biosynthesis; Lysine biosynthesis; Lysine degradation; Arginine and proline metabolism; Carbapenem biosynthesis; Histidine metabolism; Tyrosine metabolism; Phenylalanine metabolism; Tryptophan metabolism; Phenylalanine, tyrosine and tryptophan biosynthesis; Novobiocin biosynthesis; Taurine and hypotaurine metabolism; Selenocompound metabolism; Cyanoamino acid metabolism; D-Amino acid metabolism; Glutathione metabolism; Starch and sucrose metabolism; Amino sugar and nucleotide sugar metabolism; Streptomycin biosynthesis; Lipopolysaccharide biosynthesis; O-Antigen nucleotide sugar biosynthesis; O-Antigen repeat unit biosynthesis; Exopolysaccharide biosynthesis; Peptidoglycan biosynthesis; Teichoic acid biosynthesis; Glycerolipid metabolism; Inositol phosphate metabolism; Glycerophospholipid metabolism; Pyruvate metabolism; Chloroalkane and chloroalkene degradation; Naphthalene degradation; Glyoxylate and dicarboxylate metabolism; Propanoate metabolism; Butanoate metabolism; C5-Branched dibasic acid metabolism; One carbon pool by folate; Methane metabolism; Thiamine metabolism; Riboflavin metabolism; Vitamin B6 metabolism; Nicotinate and nicotinamide metabolism; Pantothenate and CoA biosynthesis; Biotin metabolism; Lipoic acid metabolism; Folate biosynthesis; Porphyrin metabolism; Terpenoid backbone biosynthesis; Nitrogen metabolism; Sulfur metabolism; Biosynthesis of various plant secondary metabolites; Biosynthesis of unsaturated fatty acids
